Automatically generated model for Zebrafish-Liver-dko - Zebrafish-Liver-dko (SimonLammmm/ad-pd-retinoid): Fatty acid elongation in mitochondria
Organism: an organism or community that the file does not name
9 reactions.
The model file names no subsystems; reactions are grouped by the subsystem or pathway that their identifiers have in BiGG, VMH, KEGG or MetaCyc, so a group may be only a fragment of its pathway.

- NADP+ + Octanoyl-CoA (n-C8:0CoA) → NADPH + H+ + Trans-Oct-2-enoyl-CoA in the mitochondrial matrix. trans-Oct-2-enoyl-CoA reductase [mitochondrial inner membrane] (EC 1.3.1.38), no gene assigned.
- (S)-3-Hydroxyoctanoyl-CoA ⇌ H2O + Trans-Oct-2-enoyl-CoA in the mitochondrial matrix. (S)-Hydroxyoctanoyl-CoA hydro-lyase [mitochondria] (EC 4.2.1.17), no gene assigned.
- NADP+ [mitochondrial matrix] + Tetradecanoyl-CoA (n-C14:0CoA) [membrane] → NADPH [mitochondrial matrix] + H+ [mitochondrial matrix] + Trans-Tetradec-2-enoyl-CoA [membrane]. trans-Tetradec-2-enoyl-CoA reductase [mitochondrial inner membrane] (EC 1.3.1.38), no gene assigned.
- (S)-3-Hydroxytetradecanoyl-CoA [mitochondrial matrix] ⇌ H2O [mitochondrial matrix] + Trans-Tetradec-2-enoyl-CoA [membrane]. (S)-3-Hydroxytetradecanoyl-CoA hydro-lyase [mitochondria] (EC 4.2.1.17), no gene assigned.
- NAD+ + (S)-3-Hydroxyhexadecanoyl-CoA ⇌ NADH + H+ + 3-Oxohexadecanoyl-CoA in the mitochondrial matrix. (S)-3-Hydroxyhexadecanoyl-CoA:NAD+ oxidoreductase [mitochondria] (EC 1.1.1.35, 1.1.1.211), no gene assigned.
- (S)-3-Hydroxyhexadecanoyl-CoA ⇌ H2O + Trans-Hexadec-2-enoyl-CoA in the mitochondrial matrix. (S)-3-Hydroxyhexadecanoyl-CoA hydro-lyase [mitochondria] (EC 4.2.1.17), no gene assigned.
- NAD+ + (S)-3-Hydroxyoctanoyl-CoA ⇌ NADH + H+ + 3-Oxooctanoyl-CoA in the mitochondrial matrix. (S)-hydroxyoctanoyl-CoA:NAD+ oxidoreductase [mitochondria] (EC 1.1.1.35, 1.1.1.211), no gene assigned.
- NAD+ + (S)-3-Hydroxyhexanoyl-CoA ⇌ NADH + H+ + 3-Oxohexanoyl-CoA in the mitochondrial matrix. (S)-hydroxyhexanoyl-CoA:NAD+ oxidoreductase [mitochondria] (EC 1.1.1.35, 1.1.1.211), no gene assigned.
- (S)-3-Hydroxyhexanoyl-CoA ⇌ H2O + Trans-Hex-2-enoyl-CoA in the mitochondrial matrix. (S)-Hydroxyhexanoyl-CoA hydro-lyase [mitochondria] (EC 4.2.1.17), no gene assigned.